Methane metabolism in Eggerthella lenta
Subsystem of 84112.3 (emmamglass/Bacterial_Pathogens_GENRE_Database), a genome-scale metabolic model of Eggerthella lenta. It holds 8 reactions and 19 genes.
The model file names no subsystems; reactions are grouped by the subsystem or pathway that their identifiers have in BiGG, VMH, KEGG or MetaCyc, so a group may be only a fragment of its pathway.
Identifiers like dto:TOL2_C04240 are KEGG genes, often of other species, which seem to stand in for this genome's matching genes.

1. carbon-monoxide,water:ferredoxin oxidoreductase (rxn33380_c), EC 1.2.7.4
   CO2 + Reducedferredoxin + 3 H+ <-> CO + Oxidizedferredoxin + H2O  (cytosol)
   Genes: dto:TOL2_C04240 or gbm:Gbem_0071 or mmad:MMJJ_13350 or aar:Acear_1518 or cthm:CFE_0172 or cpas:Clopa_1483 or meb:Abm4_1437

2. 5,10-methylenetetrahydromethanopterin:glycine hydroxymethyltransferase (rxn15964_c), EC 2.1.2.-, 2.1.2.1
   H4MPT + L-Serine <-> 5,10-Methylenetetrahydromethanopterin + H2O + Glycine  (cytosol)
   Genes: fnc:HMPREF0946_01282 or ele:Elen_1035

3. Formate dehydrogenase (NADP+) (rxn33750_c), EC 1.17.1.10, 1.2.1.43
   NADP + Formate -> NADPH + CO2  (cytosol)
   Genes: dpi:BN4_10151 or chy:CHY_0733 or dol:Dole_2825 or dwd:DSCW_19530

4. Fructose-Bisphosphate Aldolase, Putative (rxn31335_c), EC 4.1.2.13
   Glycerone-phosphate + Glyceraldehyde3-phosphate <-> D-fructose-1,6-bisphosphate  (cytosol)
   Genes: ele:Elen_2983 or ele:Elen_1230

5. Phosphofructokinase (rxn34257_c), EC 2.7.1.11
   ATP + D-fructose-6-phosphate <-> D-fructose-1,6-bisphosphate + ADP + H+  (cytosol)
   Genes: ele:Elen_2735

6. Fructose-1,6-Bisphosphatase, Putative / D-Fructose-1,6-Bisphosphate 1-Phosphohydrolase, Putative / Fbpase, Putative (rxn31218_c), EC 3.1.3.11
   H2O + D-fructose-1,6-bisphosphate <-> Phosphate + D-fructose-6-phosphate  (cytosol)
   Genes: ele:Elen_1471

7. (2S)-Lactyl-2-Diphospho-5'-Guanosine:7,8-Didemethyl-8-Hydroxy-5-Deazariboflavin Lactylphosphotransferase (rxn16235_c), EC 2.7.8.28
   7,8-didemethyl-8-hydroxy-5-deazariboflavin + lactyl-(2)-diphospho-(5')-guanosine -> 10-[(2S,3S,4R)-5-{[(1S)-1-carboxylatoethyl phosphonato]oxy}-2,3,4-trihydroxypentyl]-8-hydroxy- 2,4-dioxo-2H,3H,4H,10H-pyrimido[4,5-b]quinolin-3-ide + H+ + GMP  (cytosol)
   Genes: oek:FFI11_000580

8. Hydrogen:Coenzyme F420 Oxidoreductase (rxn06299_c), EC 1.12.98.1
   Coenzyme F420 + H+ + H2 <-> Reduced coenzyme F420  (cytosol)
   Genes: dps:DP1008

Genes: dto:TOL2_C04240, gbm:Gbem_0071, mmad:MMJJ_13350, aar:Acear_1518, cthm:CFE_0172, cpas:Clopa_1483, meb:Abm4_1437, fnc:HMPREF0946_01282, ele:Elen_1035, ele:Elen_2735, dpi:BN4_10151, chy:CHY_0733, dol:Dole_2825, dwd:DSCW_19530, ele:Elen_2983, ele:Elen_1230, ele:Elen_1471, oek:FFI11_000580, dps:DP1008